AGORA2 Clostridium botulinum F str 230613: Starch and sucrose metabolism
Organism: Clostridium botulinum F str 230613
11 reactions and 10 genes.

1. Alpha-Amylase, Extracellular (Strch1 -> Strch2) (AMY1e)
   8 H2O + starch, structure 1 (1,6-{7[1,4-Glc], 4[1,4-Glc]}) → 8 D-glucose + starch, structure 2 (1,6-{2[1,4-Glc], [1,4-Glc]})  (extracellular space)

2. Oligo-1, 6-Glucosidase (Strch2 ->Strch3), Extracellular (O16G2e)
   H2O + starch, structure 2 (1,6-{2[1,4-Glc], [1,4-Glc]}) → D-glucose + Maltose  (extracellular space)

3. 1,4-beta-D-Glucan glucohydrolase (BGLA), EC 3.2.1.21
   cellobiose + H2O → 2 D-glucose  (cytosol)
   Genes: g.3249.peg.2926 or g.3249.peg.2318

4. beta-glucosidase (methyl-alpha-D-glucoside) (MADGBG), EC 3.2.1.21
   H2O + alpha-Methyl-D-glucoside ⇌ D-glucose + methanol  (cytosol)
   Genes: g.3249.peg.2926 or g.3249.peg.2318

5. beta-glucosidase (MBDGBG), EC 3.2.1.21
   H2O + beta-Methylglucoside ⇌ D-glucose + methanol  (cytosol)
   Genes: g.3249.peg.2318 or g.3249.peg.2926

6. beta-fructofuranosidase (FFSD), EC 3.2.1.26
   H2O + Sucrose 6-phosphate → D-Fructose + D-Glucose 6-phosphate  (cytosol)

7. 3 phospho D glyceroyl phosphate alpha D glucose 1 phosphate 6 phosphotransferase (G16BPS)
   3-Phospho-D-glyceroyl phosphate + D-Glucose 1-phosphate ⇌ 3-Phospho-D-glycerate + Alpha-D-Glucose 1,6-bisphosphate  (cytosol)
   Genes: g.3249.peg.2364

8. Alpha-Glucosidase (MALT), EC 3.2.1.20
   H2O + Maltose → 2 D-glucose  (cytosol)
   Genes: g.3249.peg.985

9. maltose-6-phosphate hydrolase (MALT6PH), EC 3.2.1.122
   H2O + Maltose 6-phosphate → D-Glucose 6-phosphate + D-glucose  (cytosol)
   Genes: g.3249.peg.2033 or g.3249.peg.2645 or g.3249.peg.2932 or g.3249.peg.2866

10. maltose O-acetyltransferase (MALTATr), EC 2.3.1.79
   Acetyl-CoA + Maltose ⇌ Acetyl-maltose + CoA  (cytosol)
   Genes: g.3249.peg.682

11. trehalose-6-phosphate hydrolase (TRE6PH), EC 3.2.1.93
   H2O + alpha,alpha-Trehalose 6-phosphate → D-Glucose 6-phosphate + D-glucose  (cytosol)
   Genes: g.3249.peg.1550